One subsystem of No description (dengxiao01/model_contorl), a genome-scale metabolic model of Methanothermobacter thermautotrophicus str. Delta H: 6 reactions and 6 genes.
The model file names no subsystems; reactions are grouped by the subsystem or pathway that their identifiers have in BiGG, VMH, KEGG or MetaCyc, so a group may be only a fragment of its pathway.

reaction | equation | compartment | EC | gene rule | PMID
mnxr109851 | 2 H(+) + Co-sirohydrochlorin <-> sirohydrochlorin + Co(2+) | generic compartment 1 | 4.99.1.3 | cbiX;cfbA;MTH_1397 | -
mnxr109854 | 2 H(+) + 2 ADP + 2 L-glutamate + cob(II)yrinate a,c diamide + 2 phosphate <-> 2 L-glutamine + 2 ATP + cob(II)yrinate + 2 H2O | generic compartment 1 | 6.3.5.11 | cbiA;cfbB;MTH_1460 | -
mnxr192341 | Co-precorrin-8X <-> cob(II)yrinate | generic compartment 1 | 5.4.1.2, 5.4.99.60 | cbiC;cobH;MTH_227 | -
mnxr153236 | (S)-S-adenosyl-L-methionine + Co-precorrin-5B <-> S-adenosyl-L-homocysteine + Co-precorrin-6A | generic compartment 1 | 2.1.1.195 | cbiD;MTH_808 | -
mnxr150072 | (S)-S-adenosyl-L-methionine + Co-precorrin-6B <-> S-adenosyl-L-homocysteine + CO2 + Co-precorrin-7 | generic compartment 1 | 2.1.1.196 | cbiT;MTH_146 | -
mnxr109853 | NADH + H(+) + Co-precorrin-6A <-> Co-precorrin-6B + NAD(+) | generic compartment 1 | 1.3.1.106 | cbiJ;cobK;MTH_1002 | -

Subsystem: Porphyrin and chlorophyll metabolism